Cardiolipin Biosynthesis CL(13:0/19:0/19:0/21:0) (SMP0195717)

Organism: Homo sapiens
Category: Metabolite Pathway / Metabolic

Description:
Cardiolipin (CL) is an important component of the inner mitochondrial membrane where it constitutes about 20% of the total lipid composition. It is essential for the optimal function of numerous enzymes that are involved in mitochondrial energy metabolism (Wikipedia). Cardiolipin biosynthesis occurs mainly in the mitochondria, but there also exists an alternative synthesis route for CDP-diacylglycerol that takes place in the endoplasmic reticulum. This second route may supplement this pathway. All membrane-localized enzymes are coloured dark green in the image. First, dihydroxyacetone phosphate (or glycerone phosphate) from glycolysis is used by the cytosolic enzyme glycerol-3-phosphate dehydrogenase [NAD(+)] to synthesize sn-glycerol 3-phosphate. Second, the mitochondrial outer membrane enzyme glycerol-3-phosphate acyltransferase esterifies an acyl-group to the sn-1 position of sn-glycerol 3-phosphate to form 1-acyl-sn-glycerol 3-phosphate (lysophosphatidic acid or LPA). Third, the enzyme 1-acyl-sn-glycerol-3-phosphate acyltransferase converts LPA into phosphatidic acid (PA or 1,2-diacyl-sn-glycerol 3-phosphate) by esterifying an acyl-group to the sn-2 position of the glycerol backbone. PA is then transferred to the inner mitochondrial membrane to continue cardiolipin synthesis. Fourth, magnesium-dependent phosphatidate cytidylyltransferase catalyzes the conversion of PA into CDP-diacylglycerol. Fifth, CDP-diacylglycerol--glycerol-3-phosphate 3-phosphatidyltransferase synthesizes phosphatidylglycerophosphate (PGP). Sixth, phosphatidylglycerophosphatase and protein-tyrosine phosphatase dephosphorylates PGP to form phosphatidylglycerol (PG). Last, cardiolipin synthase catalyzes the synthesis of cardiolipin by transferring a phosphatidyl group from a second CDP-diacylglycerol to PG. It requires a divalent metal cation cofactor.

References:
PMID 16678169, PMID 21173190, PMID 22409430, PMID 18238778, PMID 16460752, PMID 24549054, PMID 7772607, PMID 14702039, PMID 17974005